SRR9274879.asm1 (Gibbons-Lab/2021_microbiome_course_data): Lysine metabolism
Organism: an organism or community that the file does not name
4 reactions and 3 genes.
The model file names no subsystems; reactions are grouped by the subsystem or pathway that their identifiers have in BiGG, VMH, KEGG or MetaCyc, so a group may be only a fragment of its pathway.

reaction | equation | compartment | EC | gene rule | PMID
AASAD3: L-aminoadipate-semialdehyde dehydrogenase (NADH) | L 2 Aminoadipate 6 semialdehyde + H2O + Nicotinamide adenine dinucleotide -> L 2 Aminoadipate + 2 H+ + Nicotinamide adenine dinucleotide - reduced | cytosol | 1.2.1.31 | - | -
AATA: 2 aminoadipate transaminase | 2 Oxoadipate + L-Glutamate <-> L 2 Aminoadipate + 2-Oxoglutarate | cytosol | 2.6.1.39 | k141_48_26 or k141_75_13 | -
GLCOAS: Glutaryl-CoA synthetase | ATP + Coenzyme A + Glutarate -> ADP + Glutaryl-CoA mitochondria + Phosphate | cytosol | 6.2.1.6 | k141_53_3 | -
GLCOASYNT: Glutaryl CoAdihydrolipoamide S succinyltransferase | S-Glutaryldihydrolipoamide + Coenzyme A <-> Dihydrolipoamide + Glutaryl-CoA mitochondria | cytosol | 2.3.1.61 | - | -

Genes: k141_48_26, k141_75_13, k141_53_3